Pathway: Cyanoamino acid metabolism - Enterobacter roggenkampii 35734
KEGG pathway ecls00460
Organism: Enterobacter roggenkampii 35734 (Prokaryotes > Bacteria > Enterobacteria > Enterobacter)
Genes are placed on KEGG's reference pathway by orthology. The organism may not use every step.
Only part of this genome's gene assignments is listed here.
Class: Metabolism > Metabolism of other amino acids

## Reactions
- L-Aspartate => L-Asparagine. ATP + L-Aspartate + Ammonia <=> AMP + Diphosphate + L-Asparagine (R00483, EC 6.3.1.1). Catalysed by aspartate--ammonia ligase: LI67_024455.
- L-Asparagine => L-Aspartate. L-Asparagine + H2O <=> L-Aspartate + Ammonia (R00485, EC 3.5.1.1). Catalysed by L-asparaginase: ansA (LI67_009980); L-asparaginase / beta-aspartyl-peptidase: LI67_007875.
- Glycine <=> L-Serine. 5,10-Methylenetetrahydrofolate + Glycine + H2O <=> Tetrahydrofolate + L-Serine (R00945, EC 2.1.2.1). Catalysed by glycine hydroxymethyltransferase: LI67_018005.
